Pyruvate Metabolism in Escherichia coli str. K-12 substr. MG1655
Subsystem of iJO1366 (dn8-bit/Muacc), a genome-scale metabolic model of Escherichia coli str. K-12 substr. MG1655. It holds 10 reactions and 39 genes.

reaction | equation | compartment | EC | gene rule | PMID
D-lactate dehydrogenase | Nicotinamide adenine dinucleotide + D-Lactate ⇌ H+ + Pyruvate + Nicotinamide adenine dinucleotide - reduced | cytoplasm | 1.1.1.28 | dld [b2133] or ldhA [b1380] | -
pyruvate synthase | Coenzyme A + Pyruvate + 2 flavodoxin semi oxidized ⇌ H+ + 2 Flavodoxin reduced + CO2 + Acetyl-CoA | cytoplasm | 1.2.7.1 | (fldA [b0684] and ydbK [b1378]) or (fldB [b2895] and ydbK [b1378]) | -
acetaldehyde dehydrogenase (acetylating) | Acetaldehyde + Coenzyme A + Nicotinamide adenine dinucleotide ⇌ H+ + Nicotinamide adenine dinucleotide - reduced + Acetyl-CoA | cytoplasm | 1.2.1.10 | mhpF [b0351] or adhE [b1241] | -
phosphotransacetylase | Phosphate + Acetyl-CoA ⇌ Coenzyme A + Acetyl phosphate | cytoplasm | 2.3.1.8 | pta [b2297] or eutD [b2458] | -
acetate kinase | Acetate + ATP ⇌ ADP + Acetyl phosphate | cytoplasm | 2.7.2.1 | (tdcD [b3115] or ackA [b2296]) or purT [b1849] | -
pyruvate formate lyase | Coenzyme A + Pyruvate → Formate + Acetyl-CoA | cytoplasm | 2.3.1.54 | (((pflA [b0902] and pflB [b0903]) or (pflA [b0902] and tdcE [b3114])) or (pflD [b3951] and pflC [b3952])) or ((pflA [b0902] and pflB [b0903]) and grcA [b2579]) | -
Formate-hydrogen lyase | H+ + Formate → CO2 + H2 | cytoplasm | - | (fdhF [b4079] and (((((((((hyfA [b2481] and hyfB [b2482]) and hyfC [b2483]) and hyfD [b2484]) and hyfE [b2485]) and hyfF [b2486]) and hyfG [b2487]) and hyfH [b2488]) and hyfI [b2489]) and hyfJ [b2490])) or (fdhF [b4079] and (((((hycG [b2719] and hycF [b2720]) and hycE [b2721]) and hycD [b2722]) and hycC [b2723]) and hycB [b2724])) | - Closed in the default model.
acetyl-CoA synthetase | Coenzyme A + Acetate + ATP → AMP + Diphosphate + Acetyl-CoA | cytoplasm | 6.2.1.1 | acs [b4069] | -
alcohol dehydrogenase (ethanol) | Ethanol + Nicotinamide adenine dinucleotide ⇌ Acetaldehyde + H+ + Nicotinamide adenine dinucleotide - reduced | cytoplasm | 1.1.1.1 | (adhP [b1478] or adhE [b1241]) or frmA [b0356] | -
oxaloacetate decarboxylase | H+ + Oxaloacetate → Pyruvate + CO2 | cytoplasm | 4.1.1.3 | eda [b1850] | -

Genes: mhpF, adhE, fdhF, hyfA, hyfB, hyfC, hyfD, hyfE, hyfF, hyfG, hyfH, hyfI, hyfJ, hycG, hycF, hycE, hycD, hycC, hycB, dld, ldhA, acs, adhP, frmA, pta, eutD, fldA, ydbK, fldB, tdcD, ackA, purT, pflA, pflB, tdcE, pflD, pflC, grcA, eda